Pathway: Riboflavin metabolism - Mesomycoplasma hyorhinis MCLD
KEGG pathway mhm00740
Organism: Mesomycoplasma hyorhinis MCLD (Prokaryotes > Bacteria > Mycoplasmatota > Mesomycoplasma)
The steps and any description are KEGG's general ones. This genome's genes are matched to them by orthology.
Class: Metabolism > Metabolism of cofactors and vitamins

Reactions
  5-Amino-6-(5'-phospho-D-ribitylamino)uracil => 5-Amino-6-(1-D-ribitylamino)uracil. 5-Amino-6-(5'-phospho-D-ribitylamino)uracil + H2O <=> 5-Amino-6-(1-D-ribitylamino)uracil + Orthophosphate (R07280, EC 3.1.3.104). Catalysed by 5-amino-6-(5-phospho-D-ribitylamino)uracil phosphatase: SRH_00420.
  Riboflavin => FMN. ATP + Riboflavin <=> ADP + FMN (R00549, EC 2.7.1.26). Catalysed by riboflavin kinase / FMN adenylyltransferase: SRH_03130.
  FMN => FAD. ATP + FMN <=> Diphosphate + FAD (R00161, EC 2.7.7.2). Catalysed by riboflavin kinase / FMN adenylyltransferase: SRH_03130.
